KBase model GCF_000447675.1: Starch and sucrose metabolism
Organism: Treponema pedis str. T A4
6 reactions and 3 genes.
The model file names no subsystems; reactions are grouped by the subsystem or pathway that their identifiers have in BiGG, VMH, KEGG or MetaCyc, so a group may be only a fragment of its pathway.

- ATP + Glucose-1-phosphate <-> PPi + ADPglucose in the cytosol. ATP:alpha-D-glucose-1-phosphate adenylyltransferase (EC 2.7.7.27), encoded by TPE_RS09200. KEGG R00948.
- Maltose + Amylotriose <-> D-Glucose + Maltotetraose in the cytosol. Amylomaltase (maltotriose) (EC 2.4.1.25, 2.4.1.8, 3.2.1.20), encoded by malQ.
- Maltose + Maltotetraose <-> D-Glucose + Maltopentaose in the cytosol. Amylomaltase (maltotetraose) (EC 2.4.1.25, 2.4.1.8, 3.2.1.20), encoded by malQ.
- Maltose + Maltopentaose <-> D-Glucose + Maltohexaose in the cytosol. Amylomaltase (maltopentaose) (EC 2.4.1.25, 2.4.1.8, 3.2.1.20), encoded by malQ.
- H2O + TRHL <-> 2 D-Glucose in the cytosol. alpha,alpha-Trehalose glucohydrolase (EC 3.2.1.28), encoded by TPE_RS03430. KEGG R06103.
- D-Glucose + D-glucose-6-phosphate -> H2O + Trehalose 6-phosphate in the cytosol. alpha,alpha-Trehalose-6-phosphate phosphoglucohydrolase (EC 3.2.1.122, 3.2.1.93), no gene assigned. KEGG R06113.

Genes: malQ, TPE_RS09200, TPE_RS03430